One subsystem of iPAE1146 (gregmedlock/psy_recon), a genome-scale metabolic model of Pseudomonas aeruginosa PAO1: 28 reactions and 27 genes.

reaction | equation | compartment | EC | gene rule | PMID
pyrroline-5-carboxylate reductase | NADP + L-Proline <=> 2 H+ + NADPH + 1-Pyrroline-5-carboxylate | cytoplasm | 1.5.1.2 | proC [PA0393] | -
Proline dehydrogenase | FAD + H2O + L-Proline <=> FADH2 + L-Glutamate5-semialdehyde | cytoplasm | 1.2.1.88 | putA [PA0782] | -
L-glutamate 5-semialdehyde dehydrogenase | NAD + H2O + L-Glutamate5-semialdehyde => NADH + 2 H+ + L-Glutamate | cytoplasm | 1.5.1.12 | putA [PA0782] | -
Putrescine Transaminase | 2-Oxoglutarate + Putrescine <=> 4-Aminobutanal + L-Glutamate | cytoplasm | 2.6.1.29, 2.6.1.82 | spuC [PA0299] | -
acetylornithine transaminase | 2-Oxoglutarate + N-Acetylornithine <=> L-Glutamate + 2-Acetamido-5-oxopentanoate | cytoplasm | 2.6.1.11 | aruC [PA0895] | -
ornithine transaminase | 2-Oxoglutarate + Ornithine <=> L-Glutamate + L-Glutamate5-semialdehyde | cytoplasm | 2.6.1.13 | aruC [PA0895] | -
Succinylglutamate desuccinylase | H2O + N-Succinyl-L-glutamate <=> Succinate + L-Glutamate | cytoplasm | 3.5.1.96 | aruE [PA0901] | -
ornithine transacetylase | L-Glutamate + N-Acetylornithine <=> Ornithine + N-Acetyl-L-glutamate | cytoplasm | 2.3.1.35 | argJ [PA4402] | -
ornithine carbamoyltransferase | Ornithine + Carbamoylphosphate => 2 H+ + Phosphate + Citrulline | cytoplasm | 2.1.3.3 | argF [PA3537] or arcB [PA5172] | -
argininosuccinate synthase | L-Aspartate + ATP + Citrulline <=> PPi + AMP + L-Argininosuccinate | cytoplasm | 6.3.4.5 | argG [PA3525] | -
argininosuccinate lyase | L-Argininosuccinate <=> Fumarate + L-Arginine | cytoplasm | 4.3.2.1 | argH [PA5263] | -
arginase | H2O + L-Arginine => Ornithine + Urea | cytoplasm | 3.5.3.1 | gbuA [PA1421] or gpuA [PA0288] or PA3175 | -
arginine deiminase | H2O + L-Arginine => NH3 + Citrulline | cytoplasm | 3.5.3.6 | arcA [PA5171] | -
arginine/ornithine succinyltransferase | Succinyl-CoA + L-Arginine => H+ + CoA + N2-Succinyl-L-arginine | cytoplasm | 2.3.1.109 | aruG [PA0897] and aruF [PA0896] | -
succinylarginine dihydrolase | 2 H+ + 2 H2O + N2-Succinyl-L-arginine => CO2 + 2 NH3 + N2-Succinyl-L-ornithine | cytoplasm | 3.5.3.- | aruB [PA0899] | -
N2-succinylornithine 5-aminotransferase | 2-Oxoglutarate + N2-Succinyl-L-ornithine <=> L-Glutamate + N-Succinyl-L-glutamate 5-semialdehyde | cytoplasm | 2.6.1.- | aruC [PA0895] | -
succinylglutamate 5-semialdehyde dehydrogenase | NAD + H2O + N-Succinyl-L-glutamate 5-semialdehyde => NADH + 2 H+ + N-Succinyl-L-glutamate | cytoplasm | 1.2.1.- | aruD [PA0898] | -
acetylglutamate kinase | H+ + ATP + N-Acetyl-L-glutamate <=> ADP + n-acetylglutamyl-phosphate | cytoplasm | 2.7.2.8 | argB [PA5323] | -
N-acetylornithine deacetylase | H2O + 2-Acetamido-5-oxopentanoate <=> Acetate + L-Glutamate5-semialdehyde | cytoplasm | - | argE [PA5206] | -
aminobutyraldehyde dehydrogenase | NAD + H2O + 4-Aminobutanal => NADH + 2 H+ + GABA | cytoplasm | 1.2.1.19, 1.2.1.3 | PA0219 or PA5312 | -
1-pyrroline dehydrogenase | NAD + 2 H2O + 1-Pyrroline <=> NADH + H+ + GABA | cytoplasm | 1.2.1.19 | betB [PA5373] | -
Spermidine dehydrogenase | FAD + H2O + Spermidine <=> FADH2 + 4-Aminobutanal + 1,3-Propanediamine | cytoplasm | 1.5.99.6 | spdH [PA3713] | -
4-aminobutanoate cyclization reaction | 4-Aminobutanal <=> H+ + H2O + 1-Pyrroline | cytoplasm | 2.6.1.82 | - | -
agmatinase | H2O + Agmatine => Putrescine + Urea | cytoplasm | 3.5.3.11 | gpuA [PA0288] or gbuA [PA1421] | -
agmatine deiminase | H2O + Agmatine => NH3 + N-Carbamoylputrescine | cytoplasm | 3.5.3.12 | aguA [PA0292] | -
N-Carbamoylputrescine amidohydrolase | 2 H+ + H2O + N-Carbamoylputrescine => CO2 + NH3 + Putrescine | cytoplasm | 3.5.1.53 | aguB [PA0293] | -
guanidinobutyrase | H2O + 4-Guanidinobutanoate => GABA + Urea | cytoplasm | 3.5.3.7 | gbuA [PA1421] | -
Carbamate kinase | CO2 + ATP + NH3 <=> H+ + ADP + Carbamoylphosphate | cytoplasm | 2.7.2.2 | arcC [PA5173] | -

Genes: PA0219, PA5312, proC, putA, spdH, betB, gpuA, gbuA, PA3175, argF, arcB, aguA, aguB, spuC, aruC, aruE, argG, argJ, arcA, arcC, argE, argH, argB, aruG, aruF, aruB, aruD

Subsystem: Arginine and proline metabolism